# Cardiolipin Biosynthesis CL(20:3(11Z,14Z,17Z)/20:4(5Z,8Z,11Z,14Z)/18:2(9Z,12Z)/18:1(9Z)) (SMP0336035)

Organism: Mus musculus
Category: Metabolite Pathway / Metabolic

## Description
Cardiolipin (CL) is an important component of the inner mitochondrial membrane where it constitutes about 20% of the total lipid composition. It is essential for the optimal function of numerous enzymes that are involved in mitochondrial energy metabolism (Wikipedia). Cardiolipin biosynthesis occurs mainly in the mitochondria, but there also exists an alternative synthesis route for CDP-diacylglycerol that takes place in the endoplasmic reticulum. This second route may supplement this pathway. All membrane-localized enzymes are coloured dark green in the image. First, dihydroxyacetone phosphate (or glycerone phosphate) from glycolysis is used by the cytosolic enzyme glycerol-3-phosphate dehydrogenase [NAD(+)] to synthesize sn-glycerol 3-phosphate. Second, the mitochondrial outer membrane enzyme glycerol-3-phosphate acyltransferase esterifies an acyl-group to the sn-1 position of sn-glycerol 3-phosphate to form 1-acyl-sn-glycerol 3-phosphate (lysophosphatidic acid or LPA). Third, the enzyme 1-acyl-sn-glycerol-3-phosphate acyltransferase converts LPA into phosphatidic acid (PA or 1,2-diacyl-sn-glycerol 3-phosphate) by esterifying an acyl-group to the sn-2 position of the glycerol backbone. PA is then transferred to the inner mitochondrial membrane to continue cardiolipin synthesis. Fourth, magnesium-dependent phosphatidate cytidylyltransferase catalyzes the conversion of PA into CDP-diacylglycerol. Fifth, CDP-diacylglycerol--glycerol-3-phosphate 3-phosphatidyltransferase synthesizes phosphatidylglycerophosphate (PGP). Sixth, phosphatidylglycerophosphatase and protein-tyrosine phosphatase dephosphorylates PGP to form phosphatidylglycerol (PG). Last, cardiolipin synthase catalyzes the synthesis of cardiolipin by transferring a phosphatidyl group from a second CDP-diacylglycerol to PG. It requires a divalent metal cation cofactor.

## Proteins
Glycerol-3-phosphate dehydrogenase [NAD(+)], cytoplasmic (Gpd1, P13707); Glycerol-3-phosphate dehydrogenase [NAD(+)], cytoplasmic (Gpd1, Q5DTS5); 1-Acyl-sn-glycerol-3-phosphate acyltransferase epsilon (Agpat5, Q9D1E8); 1-acyl-sn-glycerol-3-phosphate acyltransferase epsilon (Agpat5, Q8CGN6); Phosphatidate cytidylyltransferase 2 (Cds2, Q99L43); Phosphatidate cytidylyltransferase 2 (Cds2, Q6NSU1); CDP-diacylglycerol--glycerol-3-phosphate 3-phosphatidyltransferase, mitochondrial (Pgs1, Q8BHF7); CDP-diacylglycerol--glycerol-3-phosphate 3-phosphatidyltransferase, mitochondrial (Pgs1, Q8R4R7); Phosphatidylglycerophosphatase and protein-tyrosine phosphatase 1 (Ptpmt1, Q66GT5); Phosphatidylglycerophosphatase and protein-tyrosine phosphatase 1 (Ptpmt1, Q9D622); Glycerol-3-phosphate acyltransferase; Cardiolipin synthase

## Genes in the diagram
Gpam, Crls1

## Metabolites
Arachidonyl-CoA; CDP-DG(18:2(9Z,12Z)/18:1(9Z)); Coenzyme A; Cytidine monophosphate; Cytidine triphosphate; Dihydroxyacetone phosphate; Eicosatrienoyl-CoA; Glycerol 3-phosphate; Hydrogen Ion; NAD; NADH; PG(16:0/16:0); Phosphate; Pyrophosphate; Water

## Reactions among these elements
1. Dihydroxyacetone phosphate + NADH => Glycerol 3-phosphate + NAD; catalysed by Glycerol-3-phosphate dehydrogenase [NAD(+)], cytoplasmic (Gpd1)

## References
PMID 3027100, PMID 3755721, PMID 3015943, PMID 1721057, PMID 16682971, PMID 16141072